Protein export - Bordetella pertussis CS
KEGG pathway bpc03060
Organism: Bordetella pertussis CS (Prokaryotes > Bacteria > Betaproteobacteria > Bordetella)
The steps and any description are KEGG's general ones. This genome's genes are matched to them by orthology.
Class: Genetic Information Processing > Folding, sorting and degradation

Genes
  secY (BPTD_3581): preprotein translocase subunit SecY [K03076]
  secE (BPTD_0008): preprotein translocase subunit SecE [K03073]
  secG (BPTD_0801): preprotein translocase subunit SecG [K03075]
  secD (BPTD_1039): preprotein translocase subunit SecD [K03072]
  secF (BPTD_1038): preprotein translocase subunit SecF [K03074]
  BPTD_1040: putative secreted protein [K03210]
  BPTD_0507: putative inner membrane protein translocase component YidC [K03217]
  secA (BPTD_2981): preprotein translocase subunit SecA [K03070; EC 7.4.2.8]
  secB (BPTD_0611): preprotein translocase subunit SecB [K03071]
  ffh (BPTD_0077): signal recognition particle protein [K03106; EC 3.6.5.4]
  ftsY (BPTD_3425): cell division protein [K03110]
  tatA (BPTD_3721): twin arginine translocase protein [K03116]
  tatB (BPTD_3722): Sec-independent protein translocase protein [K03117]
  tatC (BPTD_3723): putative Sec-independent protein translocase protein [K03118]
  lep (BPTD_2390): signal peptidase I [K03100; EC 3.4.21.89]
  lspA (BPTD_1729): lipoprotein signal peptidase [K03101; EC 3.4.23.36]
